Tyrosine metabolism in Bacillus cellulosilyticus (strain ATCC 21833 / DSM 2522 / FERM P-1141 / JCM 9156 / N-4)
Subsystem of Path2Models BMID000000141870, a genome-scale metabolic model of Bacillus cellulosilyticus (strain ATCC 21833 / DSM 2522 / FERM P-1141 / JCM 9156 / N-4). It holds 7 reactions and 6 genes.
The model assigns no subsystems; reactions are grouped by the KEGG pathway of their KEGG reaction, so a group may be only a fragment of its pathway. Arrows are two-way because the pipeline did not curate directions.

reaction | equation | compartment | EC | gene rule | PMID
3,4-dihydroxyphenylethyleneglycol:NAD+ oxidoreductase | 3,4-dihydroxyphenylethyleneglycol + NAD(+) ⇌ H(+) + NADH(2-) + 3,4-dihydroxymandelaldehyde | intracellular | 1.1.1.1 | Bcell_1344 or Bcell_1976 or Bcell_3340 | -
4-hydroxyphenylacetate,NADH:oxygen oxidoreductase (3-hydroxylating) | H2O + (3,4-dihydroxyphenyl)acetate + NAD(+) ⇌ H(+) + NADH(2-) + dioxygen + 4-hydroxyphenylacetate | intracellular | 1.14.14.9 | Bcell_2010 | -
3-Hydroxyphenylacetate,NADH:oxygen oxidoreductase (3-hydroxylating) | H2O + (3,4-dihydroxyphenyl)acetate + NAD(+) ⇌ H(+) + NADH(2-) + 3-hydroxyphenylacetate + dioxygen | intracellular | 1.14.14.9 | Bcell_2010 | -
L-Tyrosine:oxygen oxidoreductase (deaminating) | H(+) + H2O + dioxygen + L-tyrosine zwitterion ⇌ H(+) + NH4(+) + 3-(4-hydroxyphenyl)pyruvate + hydrogen peroxide | intracellular | 1.4.3.2 | Bcell_1881 | -
L-tyrosine:2-oxoglutarate aminotransferase | 2-oxoglutarate + L-tyrosine zwitterion ⇌ 3-(4-hydroxyphenyl)pyruvate + L-glutamate | intracellular | 2.6.1.1, 2.6.1.5, 2.6.1.57, 2.6.1.9 | Bcell_1881 | -
L-tyrosine:pyruvate aminotransferase | pyruvate + L-tyrosine zwitterion ⇌ 3-(4-hydroxyphenyl)pyruvate + L-alanine zwitterion | intracellular | 2.6.1.58 | Bcell_1881 | -
4-fumarylacetoacetate fumarylhydrolase | H2O + 4-fumarylacetoacetate(2-) ⇌ H(+) + acetoacetate + fumarate(2-) | intracellular | 3.7.1.2 | MetaCyc_GHTT_1305_MONOMER | -

Genes: Bcell_1344, Bcell_1976, Bcell_3340, Bcell_2010, Bcell_1881, MetaCyc_GHTT_1305_MONOMER